One subsystem of ecModel_batch (SysBioChalmers/EnzymeConstrained_humanModels), a genome-scale metabolic model of Homo sapiens: 404 reactions and 126 genes (part 2 of 2).

- dATP [nucleus] + dCMP [nucleus] + 3.8052e-06 prot_P30085 [extracellular] => dADP [nucleus] + dCDP [nucleus]. (reversible) (No1), encoded by CMPK1.
- ATP + dADP => pmet_HMR_7892_REV in the nucleus. (reversible) (arm), encoded by NME1-NME2 or NME1 or NME2.
- 1.0522e-06 prot_P15531 [extracellular] + pmet_HMR_7892_REV [nucleus] => ADP [nucleus] + dATP [nucleus]. (reversible) (No1), encoded by NME1.
- CMP [nucleus] + dATP [nucleus] + 2.1368e-06 prot_P30085 [extracellular] => CDP [nucleus] + dADP [nucleus]. (reversible) (No1), encoded by CMPK1.
- ADP [nucleus] + CDP [nucleus] + 1.4775e-06 prot_P30085 [extracellular] => ATP [nucleus] + CMP [nucleus]. (No1), encoded by CMPK1.
- CDP [nucleus] + dCDP [nucleus] + 1.4775e-06 prot_P30085 [extracellular] => CTP [nucleus] + dCMP [nucleus]. (No1), encoded by CMPK1.
- CTP [nucleus] + dCMP [nucleus] + 3.8052e-06 prot_P30085 [extracellular] => CDP [nucleus] + dCDP [nucleus]. (reversible) (No1), encoded by CMPK1.
- CDP [nucleus] + GDP [nucleus] + 7.3099e-06 prot_P30085 [extracellular] => CMP [nucleus] + GTP [nucleus]. (No1), encoded by CMPK1.
- 2 CDP [nucleus] + 1.4775e-06 prot_P30085 [extracellular] => CMP [nucleus] + CTP [nucleus]. (No1), encoded by CMPK1.
- CMP [nucleus] + CTP [nucleus] + 2.1368e-06 prot_P30085 [extracellular] => 2 CDP [nucleus]. (reversible) (No1), encoded by CMPK1.
- CDP [nucleus] + UDP [nucleus] + 1.4775e-06 prot_P30085 [extracellular] => CMP [nucleus] + UTP [nucleus]. (No1), encoded by CMPK1.
- ADP + UTP => pmet_HMR_7884 in the nucleus. (arm), encoded by NME1-NME2 or NME1 or NME2.
- 1.9841e-07 prot_P15531 [extracellular] + pmet_HMR_7884 [nucleus] => ATP [nucleus] + UDP [nucleus]. (No1), encoded by NME1.
- 1.9841e-07 prot_P22392 [extracellular] + pmet_HMR_7884 [nucleus] => ATP [nucleus] + UDP [nucleus]. (No2), encoded by NME2.
- UMP [nucleus] + UTP [nucleus] + 1.4775e-06 prot_P30085 [extracellular] => 2 UDP [nucleus]. (reversible) (No1), encoded by CMPK1.
- dCMP [nucleus] + UTP [nucleus] + 3.8052e-06 prot_P30085 [extracellular] => dCDP [nucleus] + UDP [nucleus]. (reversible) (No1), encoded by CMPK1.
- dCDP [nucleus] + UDP [nucleus] + 1.4775e-06 prot_P30085 [extracellular] => dCMP [nucleus] + UTP [nucleus]. (No1), encoded by CMPK1.
- ATP [nucleus] + dCMP [nucleus] + 3.8052e-06 prot_P30085 [extracellular] => ADP [nucleus] + dCDP [nucleus]. (reversible) (No1), encoded by CMPK1.
- ADP [nucleus] + dCDP [nucleus] + 1.4775e-06 prot_P30085 [extracellular] => ATP [nucleus] + dCMP [nucleus]. (No1), encoded by CMPK1.
- dCMP [nucleus] + GTP [nucleus] + 3.8052e-06 prot_P30085 [extracellular] => dCDP [nucleus] + GDP [nucleus]. (reversible) (No1), encoded by CMPK1.
- dCDP [nucleus] + GDP [nucleus] + 7.3099e-06 prot_P30085 [extracellular] => dCMP [nucleus] + GTP [nucleus]. (No1), encoded by CMPK1.
- CDP [nucleus] + dCDP [nucleus] + 1.4775e-06 prot_P30085 [extracellular] => CMP [nucleus] + dCTP [nucleus]. (No1), encoded by CMPK1.
- dCTP [nucleus] + UMP [nucleus] + 1.4775e-06 prot_P30085 [extracellular] => dCDP [nucleus] + UDP [nucleus]. (reversible) (No1), encoded by CMPK1.
- ATP + dCDP => pmet_HMR_7891_REV in the nucleus. (reversible) (arm), encoded by NME1-NME2 or NME1 or NME2.
- 1.0522e-06 prot_P15531 [extracellular] + pmet_HMR_7891_REV [nucleus] => ADP [nucleus] + dCTP [nucleus]. (reversible) (No1), encoded by NME1.
- CMP [nucleus] + dCTP [nucleus] + 2.1368e-06 prot_P30085 [extracellular] => CDP [nucleus] + dCDP [nucleus]. (reversible) (No1), encoded by CMPK1.
- ATP + CDP => pmet_HMR_7885_REV in the nucleus. (reversible) (arm), encoded by NME1-NME2 or NME1 or NME2.
- 1.0522e-06 prot_P15531 [extracellular] + pmet_HMR_7885_REV [nucleus] => ADP [nucleus] + CTP [nucleus]. (reversible) (No1), encoded by NME1.
- 1.0522e-06 prot_P22392 [extracellular] + pmet_HMR_7885_REV [nucleus] => ADP [nucleus] + CTP [nucleus]. (reversible) (No2), encoded by NME2.
- 1.0522e-06 prot_P22392 [extracellular] + pmet_HMR_7891_REV [nucleus] => ADP [nucleus] + dCTP [nucleus]. (reversible) (No2), encoded by NME2.
- CMP [nucleus] + UTP [nucleus] + 2.1368e-06 prot_P30085 [extracellular] => CDP [nucleus] + UDP [nucleus]. (reversible) (No1), encoded by CMPK1.
- 1.0522e-06 prot_P22392 [extracellular] + pmet_HMR_7892_REV [nucleus] => ADP [nucleus] + dATP [nucleus]. (reversible) (No2), encoded by NME2.
- GTP [nucleus] + UMP [nucleus] + 1.4775e-06 prot_P30085 [extracellular] => GDP [nucleus] + UDP [nucleus]. (reversible) (No1), encoded by CMPK1.
- ATP [nucleus] + UMP [nucleus] + 1.4775e-06 prot_P30085 [extracellular] => ADP [nucleus] + UDP [nucleus]. (reversible) (No1), encoded by CMPK1.
- 1.9841e-07 prot_P22392 [extracellular] + pmet_HMR_7892 [nucleus] => ATP [nucleus] + dADP [nucleus]. (No2), encoded by NME2.
- 1.9841e-07 prot_P22392 [extracellular] + pmet_HMR_7891 [nucleus] => ATP [nucleus] + dCDP [nucleus]. (No2), encoded by NME2.
- ATP + dGDP => pmet_HMR_7888_REV in the nucleus. (reversible) (arm), encoded by NME1-NME2 or NME1 or NME2.
- 1.0522e-06 prot_P15531 [extracellular] + pmet_HMR_7888_REV [nucleus] => ADP [nucleus] + dGTP [nucleus]. (reversible) (No1), encoded by NME1.
- CMP [nucleus] + dGTP [nucleus] + 2.1368e-06 prot_P30085 [extracellular] => CDP [nucleus] + dGDP [nucleus]. (reversible) (No1), encoded by CMPK1.
- 1.0522e-06 prot_P22392 [extracellular] + pmet_HMR_7888_REV [nucleus] => ADP [nucleus] + dGTP [nucleus]. (reversible) (No2), encoded by NME2.
- 1.9841e-07 prot_P22392 [extracellular] + pmet_HMR_7888 [nucleus] => ATP [nucleus] + dGDP [nucleus]. (No2), encoded by NME2.
- 1.213e-06 prot_P22392 [extracellular] + pmet_HMR_7885 [nucleus] => ATP [nucleus] + CDP [nucleus]. (No2), encoded by NME2.
- GDP [cytosol] + UDP [cytosol] + 7.3099e-06 prot_P30085 [extracellular] => GTP [cytosol] + UMP [cytosol]. (No1), encoded by CMPK1.
- GDP [nucleus] + UDP [nucleus] + 7.3099e-06 prot_P30085 [extracellular] => GTP [nucleus] + UMP [nucleus]. (No1), encoded by CMPK1.
- ADP [mitochondria] + UDP [mitochondria] + 1.4775e-06 prot_Q5EBM0 [extracellular] => ATP [mitochondria] + UMP [mitochondria]. (No1), encoded by CMPK2.
- H2O + UMP => pmet_HMR_7717 in the mitochondria. (arm), encoded by NT5C2 or NT5C3A or NT5C or NT5E or NT5C3B or NT5M.
- 9.6117e-07 prot_P49902 [extracellular] + pmet_HMR_7717 [mitochondria] => Pi [mitochondria] + uridine [mitochondria]. (No1), encoded by NT5C2.
- 9.6117e-07 prot_Q9H0P0 [extracellular] + pmet_HMR_7717 [mitochondria] => Pi [mitochondria] + uridine [mitochondria]. (No2), encoded by NT5C3A.
- 2.8607e-07 prot_Q8TCD5 [extracellular] + pmet_HMR_7717 [mitochondria] => Pi [mitochondria] + uridine [mitochondria]. (No3), encoded by NT5C.
- 9.6117e-07 prot_P21589 [extracellular] + pmet_HMR_7717 [mitochondria] => Pi [mitochondria] + uridine [mitochondria]. (No4), encoded by NT5E.
- 9.6117e-07 prot_Q969T7 [extracellular] + pmet_HMR_7717 [mitochondria] => Pi [mitochondria] + uridine [mitochondria]. (No5), encoded by NT5C3B.
- 2.8607e-07 prot_Q9NPB1 [extracellular] + pmet_HMR_7717 [mitochondria] => Pi [mitochondria] + uridine [mitochondria]. (No6), encoded by NT5M.
- ATP [mitochondria] + UMP [mitochondria] + 1.4775e-06 prot_Q5EBM0 [extracellular] => ADP [mitochondria] + UDP [mitochondria]. (reversible) (No1), encoded by CMPK2.
- ADP [nucleus] + UDP [nucleus] + 1.4775e-06 prot_P30085 [extracellular] => ATP [nucleus] + UMP [nucleus]. (No1), encoded by CMPK1.
- ADP + GTP => pmet_HMR_7882 in the nucleus. (arm), encoded by NME1-NME2 or NME1 or NME2.
- 5.623e-06 prot_P15531 [extracellular] + pmet_HMR_7882 [nucleus] => ATP [nucleus] + GDP [nucleus]. (No1), encoded by NME1.
- 5.623e-06 prot_P22392 [extracellular] + pmet_HMR_7882 [nucleus] => ATP [nucleus] + GDP [nucleus]. (No2), encoded by NME2.
- cGMP + H2O => pmet_HMR_8083 in the nucleus. (arm), encoded by PDE4A or PDE8A or ENSG00000112541 or IL18BP or PDE6D or PDE7A.
- 0.00023343 prot_P27815 [extracellular] + pmet_HMR_8083 [nucleus] => GMP [nucleus] + H+ [nucleus]. (No1), encoded by PDE4A.
- 0.00023343 prot_O60658 [extracellular] + pmet_HMR_8083 [nucleus] => GMP [nucleus] + H+ [nucleus]. (No2), encoded by PDE8A.
- 0.00012626 prot_Q9Y233 [extracellular] + pmet_HMR_8083 [nucleus] => GMP [nucleus] + H+ [nucleus]. (No3), encoded by ENSG00000112541.
- 0.00012626 prot_O95998 [extracellular] + pmet_HMR_8083 [nucleus] => GMP [nucleus] + H+ [nucleus]. (No4), encoded by IL18BP.
- 0.00012626 prot_O43924 [extracellular] + pmet_HMR_8083 [nucleus] => GMP [nucleus] + H+ [nucleus]. (No5), encoded by PDE6D.
- 0.00023343 prot_Q13946 [extracellular] + pmet_HMR_8083 [nucleus] => GMP [nucleus] + H+ [nucleus]. (No6), encoded by PDE7A.
- cGMP + H2O => pmet_HMR_8085 in the Golgi apparatus. (arm), encoded by PDE4A or PDE8A or ENSG00000112541 or IL18BP or PDE6D or PDE7A.
- 0.00023343 prot_P27815 [extracellular] + pmet_HMR_8085 [Golgi apparatus] => GMP [Golgi apparatus] + H+ [Golgi apparatus]. (No1), encoded by PDE4A.
- 0.00023343 prot_O60658 [extracellular] + pmet_HMR_8085 [Golgi apparatus] => GMP [Golgi apparatus] + H+ [Golgi apparatus]. (No2), encoded by PDE8A.
- 0.00012626 prot_Q9Y233 [extracellular] + pmet_HMR_8085 [Golgi apparatus] => GMP [Golgi apparatus] + H+ [Golgi apparatus]. (No3), encoded by ENSG00000112541.
- 0.00012626 prot_O95998 [extracellular] + pmet_HMR_8085 [Golgi apparatus] => GMP [Golgi apparatus] + H+ [Golgi apparatus]. (No4), encoded by IL18BP.
- 0.00012626 prot_O43924 [extracellular] + pmet_HMR_8085 [Golgi apparatus] => GMP [Golgi apparatus] + H+ [Golgi apparatus]. (No5), encoded by PDE6D.
- 0.00023343 prot_Q13946 [extracellular] + pmet_HMR_8085 [Golgi apparatus] => GMP [Golgi apparatus] + H+ [Golgi apparatus]. (No6), encoded by PDE7A.
- cAMP + H2O => pmet_HMR_8087 in the Golgi apparatus. (arm), encoded by PDE4A or PDE8A or ENSG00000112541 or IL18BP or PDE6D or PDE7A.
- 4.1459e-05 prot_P27815 [extracellular] + pmet_HMR_8087 [Golgi apparatus] => AMP [Golgi apparatus] + H+ [Golgi apparatus]. (No1), encoded by PDE4A.
- 4.1459e-05 prot_O60658 [extracellular] + pmet_HMR_8087 [Golgi apparatus] => AMP [Golgi apparatus] + H+ [Golgi apparatus]. (No2), encoded by PDE8A.
- 4.8991e-07 prot_Q9Y233 [extracellular] + pmet_HMR_8087 [Golgi apparatus] => AMP [Golgi apparatus] + H+ [Golgi apparatus]. (No3), encoded by ENSG00000112541.
- 4.1459e-05 prot_O95998 [extracellular] + pmet_HMR_8087 [Golgi apparatus] => AMP [Golgi apparatus] + H+ [Golgi apparatus]. (No4), encoded by IL18BP.
- 4.1459e-05 prot_O43924 [extracellular] + pmet_HMR_8087 [Golgi apparatus] => AMP [Golgi apparatus] + H+ [Golgi apparatus]. (No5), encoded by PDE6D.
- 4.1459e-05 prot_Q13946 [extracellular] + pmet_HMR_8087 [Golgi apparatus] => AMP [Golgi apparatus] + H+ [Golgi apparatus]. (No6), encoded by PDE7A.
- ADP-glucose + H2O => pmet_HMR_8443 in the cytosol. (arm), encoded by NUDT5 or ADPRM or NUDT9.
- 1.9984e-06 prot_Q9UKK9 [extracellular] + pmet_HMR_8443 [cytosol] => AMP [cytosol] + glucose-1-phosphate [cytosol] + 2 H+ [cytosol]. (No1), encoded by NUDT5.
- 1.298e-06 prot_Q3LIE5 [extracellular] + pmet_HMR_8443 [cytosol] => AMP [cytosol] + glucose-1-phosphate [cytosol] + 2 H+ [cytosol]. (No2), encoded by ADPRM.
- 3.0525e-05 prot_Q9BW91 [extracellular] + pmet_HMR_8443 [cytosol] => AMP [cytosol] + glucose-1-phosphate [cytosol] + 2 H+ [cytosol]. (No3), encoded by NUDT9.
- ADP-mannose + H2O => pmet_HMR_8444 in the cytosol. (arm), encoded by NUDT5 or ADPRM or NUDT9.
- 2.8345e-06 prot_Q9UKK9 [extracellular] + pmet_HMR_8444 [cytosol] => AMP [cytosol] + 2 H+ [cytosol] + mannose-1-phosphate [cytosol]. (No1), encoded by NUDT5.
- 1.1574e-06 prot_Q3LIE5 [extracellular] + pmet_HMR_8444 [cytosol] => AMP [cytosol] + 2 H+ [cytosol] + mannose-1-phosphate [cytosol]. (No2), encoded by ADPRM.
- 4.6296e-06 prot_Q9BW91 [extracellular] + pmet_HMR_8444 [cytosol] => AMP [cytosol] + 2 H+ [cytosol] + mannose-1-phosphate [cytosol]. (No3), encoded by NUDT9.
- ATP + cytidine => pmet_HMR_8445 in the mitochondria. (arm), encoded by UCK1 or UCK2 or UCKL1.
- 8.6806e-05 prot_Q9HA47 [extracellular] + pmet_HMR_8445 [mitochondria] => ADP [mitochondria] + CMP [mitochondria] + H+ [mitochondria]. (No1), encoded by UCK1.
- 8.6806e-05 prot_Q9BZX2 [extracellular] + pmet_HMR_8445 [mitochondria] => ADP [mitochondria] + CMP [mitochondria] + H+ [mitochondria]. (No2), encoded by UCK2.
- 8.6806e-05 prot_Q9NWZ5 [extracellular] + pmet_HMR_8445 [mitochondria] => ADP [mitochondria] + CMP [mitochondria] + H+ [mitochondria]. (No3), encoded by UCKL1.
- deoxyadenosine + H2O + 1.5432e-06 prot_P00813 => deoxyinosine + NH3 in the extracellular. (No1), encoded by ADA.
- ATP + 2 H2O => pmet_HMR_8474 in the extracellular. (arm), encoded by ENTPD1 or CANT1 or ENTPD5 or ENTPD4 or ENTPD6.
- 3.23e-07 prot_P49961 + pmet_HMR_8474 => AMP + 2 H+ + 2 Pi in the extracellular. (No1), encoded by ENTPD1.
- 1.1671e-06 prot_Q8WVQ1 + pmet_HMR_8474 => AMP + 2 H+ + 2 Pi in the extracellular. (No2), encoded by CANT1.
- 7.2527e-08 prot_O75356 + pmet_HMR_8474 => AMP + 2 H+ + 2 Pi in the extracellular. (No3), encoded by ENTPD5.
- 1.1671e-06 prot_Q9Y227 + pmet_HMR_8474 => AMP + 2 H+ + 2 Pi in the extracellular. (No4), encoded by ENTPD4.
- 1.1671e-06 prot_O75354 + pmet_HMR_8474 => AMP + 2 H+ + 2 Pi in the extracellular. (No5), encoded by ENTPD6.
- H+ + NADPH + oxidized thioredoxin => pmet_HMR_8482 in the mitochondria. (arm), encoded by TXNRD2 or TXNRD3 or TXNRD1.
- 8.3417e-06 prot_Q9NNW7 [extracellular] + pmet_HMR_8482 [mitochondria] => NADP+ [mitochondria] + thioredoxin [mitochondria]. (No1), encoded by TXNRD2.
- 8.3417e-06 prot_Q86VQ6 [extracellular] + pmet_HMR_8482 [mitochondria] => NADP+ [mitochondria] + thioredoxin [mitochondria]. (No2), encoded by TXNRD3.
- 8.3417e-06 prot_Q16881 [extracellular] + pmet_HMR_8482 [mitochondria] => NADP+ [mitochondria] + thioredoxin [mitochondria]. (No3), encoded by TXNRD1.
- H2O + UDP => pmet_HMR_8485 in the Golgi apparatus. (arm), encoded by CANT1 or ENTPD4 or ENTPD6.
- 1.1671e-06 prot_Q8WVQ1 [extracellular] + pmet_HMR_8485 [Golgi apparatus] => H+ [Golgi apparatus] + Pi [Golgi apparatus] + UMP [Golgi apparatus]. (No1), encoded by CANT1.
- 1.1671e-06 prot_Q9Y227 [extracellular] + pmet_HMR_8485 [Golgi apparatus] => H+ [Golgi apparatus] + Pi [Golgi apparatus] + UMP [Golgi apparatus]. (No2), encoded by ENTPD4.
- 1.1671e-06 prot_O75354 [extracellular] + pmet_HMR_8485 [Golgi apparatus] => H+ [Golgi apparatus] + Pi [Golgi apparatus] + UMP [Golgi apparatus]. (No3), encoded by ENTPD6.
- H2O + UMP => pmet_HMR_8487 in the extracellular. (arm), encoded by NT5C3A or NT5E.
- 9.6117e-07 prot_Q9H0P0 + pmet_HMR_8487 => Pi + uridine in the extracellular. (No1), encoded by NT5C3A.
- 9.6117e-07 prot_P21589 + pmet_HMR_8487 => Pi + uridine in the extracellular. (No2), encoded by NT5E.
- H2O [cytosol] + XTP [cytosol] + 4.2735e-07 prot_Q9BY32 [extracellular] => H+ [cytosol] + PPi [cytosol] + xanthosine-5-phosphate [cytosol]. (No1), encoded by ITPA.
- H2O [cytosol] + ITP [cytosol] + 4.2735e-07 prot_Q9BY32 [extracellular] => H+ [cytosol] + IMP [cytosol] + PPi [cytosol]. (No1), encoded by ITPA.
- CMP [cytosol] + GTP [cytosol] + 2.1368e-06 prot_P30085 [extracellular] => CDP [cytosol] + GDP [cytosol]. (reversible) (No1), encoded by CMPK1.
- ATP [cytosol] + CMP [cytosol] + 2.1368e-06 prot_P30085 [extracellular] => ADP [cytosol] + CDP [cytosol]. (reversible) (No1), encoded by CMPK1.
- AMP [cytosol] + GTP [cytosol] + 3.2978e-07 prot_Q9Y6K8 [extracellular] => ADP [cytosol] + GDP [cytosol]. (reversible) (No1), encoded by AK5.
- AMP [mitochondria] + GTP [mitochondria] + 2.3742e-06 prot_Q9UIJ7 [extracellular] => ADP [mitochondria] + GDP [mitochondria]. (reversible) (No1), encoded by AK3.
- ATP + GDP => pmet_HMR_7882_REV in the nucleus. (reversible) (arm), encoded by NME1-NME2 or NME1 or NME2.
- 1.0522e-06 prot_P15531 [extracellular] + pmet_HMR_7882_REV [nucleus] => ADP [nucleus] + GTP [nucleus]. (reversible) (No1), encoded by NME1.
- 1.0522e-06 prot_P22392 [extracellular] + pmet_HMR_7882_REV [nucleus] => ADP [nucleus] + GTP [nucleus]. (reversible) (No2), encoded by NME2.
- ATP + UDP => pmet_HMR_7883_REV in the mitochondria. (reversible) (arm), encoded by NME1-NME2 or NME3 or NME7 or AK9 or NME6 or NME1 or NME2.
- 1.0522e-06 prot_Q13232 [extracellular] + pmet_HMR_7883_REV [mitochondria] => ADP [mitochondria] + UTP [mitochondria]. (reversible) (No1), encoded by NME3.
- ADP + UTP => pmet_HMR_7883 in the mitochondria. (arm), encoded by NME1-NME2 or NME3 or NME7 or AK9 or NME6 or NME1 or NME2.
- 1.9841e-07 prot_Q13232 [extracellular] + pmet_HMR_7883 [mitochondria] => ATP [mitochondria] + UDP [mitochondria]. (No1), encoded by NME3.
- 1.9841e-07 prot_Q9Y5B8 [extracellular] + pmet_HMR_7883 [mitochondria] => ATP [mitochondria] + UDP [mitochondria]. (No2), encoded by NME7.
- 5.5556e-07 prot_Q5TCS8 [extracellular] + pmet_HMR_7883 [mitochondria] => ATP [mitochondria] + UDP [mitochondria]. (No3), encoded by AK9.
- 1.9841e-07 prot_O75414 [extracellular] + pmet_HMR_7883 [mitochondria] => ATP [mitochondria] + UDP [mitochondria]. (No4), encoded by NME6.
- 1.9841e-07 prot_P15531 [extracellular] + pmet_HMR_7883 [mitochondria] => ATP [mitochondria] + UDP [mitochondria]. (No5), encoded by NME1.
- 1.9841e-07 prot_P22392 [extracellular] + pmet_HMR_7883 [mitochondria] => ATP [mitochondria] + UDP [mitochondria]. (No6), encoded by NME2.
- 1.0522e-06 prot_Q9Y5B8 [extracellular] + pmet_HMR_7883_REV [mitochondria] => ADP [mitochondria] + UTP [mitochondria]. (reversible) (No2), encoded by NME7.
- 1.0522e-06 prot_Q5TCS8 [extracellular] + pmet_HMR_7883_REV [mitochondria] => ADP [mitochondria] + UTP [mitochondria]. (reversible) (No3), encoded by AK9.
- 1.0522e-06 prot_O75414 [extracellular] + pmet_HMR_7883_REV [mitochondria] => ADP [mitochondria] + UTP [mitochondria]. (reversible) (No4), encoded by NME6.
- 1.0522e-06 prot_P15531 [extracellular] + pmet_HMR_7883_REV [mitochondria] => ADP [mitochondria] + UTP [mitochondria]. (reversible) (No5), encoded by NME1.
- 1.0522e-06 prot_P22392 [extracellular] + pmet_HMR_7883_REV [mitochondria] => ADP [mitochondria] + UTP [mitochondria]. (reversible) (No6), encoded by NME2.
- ATP + UDP => pmet_HMR_7884_REV in the nucleus. (reversible) (arm), encoded by NME1-NME2 or NME1 or NME2.
- 1.0522e-06 prot_P15531 [extracellular] + pmet_HMR_7884_REV [nucleus] => ADP [nucleus] + UTP [nucleus]. (reversible) (No1), encoded by NME1.
- 1.0522e-06 prot_P22392 [extracellular] + pmet_HMR_7884_REV [nucleus] => ADP [nucleus] + UTP [nucleus]. (reversible) (No2), encoded by NME2.
- ATP [nucleus] + CMP [nucleus] + 2.1368e-06 prot_P30085 [extracellular] => ADP [nucleus] + CDP [nucleus]. (reversible) (No1), encoded by CMPK1.
- CMP [nucleus] + GTP [nucleus] + 2.1368e-06 prot_P30085 [extracellular] => CDP [nucleus] + GDP [nucleus]. (reversible) (No1), encoded by CMPK1.
- ATP [mitochondria] + dUMP [mitochondria] + 5.787e-05 prot_P23919 [extracellular] => ADP [mitochondria] + dUDP [mitochondria]. (No1), encoded by DTYMK.
- ATP [cytosol] + deoxyuridine [cytosol] + 5.2411e-05 prot_P04183 [extracellular] => ADP [cytosol] + dUMP [cytosol] + H+ [cytosol]. (No1), encoded by TK1.
- 2-deoxy-D-ribose-1-phosphate [cytosol] + uracil [cytosol] + 6.5591e-05 prot_Q16831 [extracellular] => deoxyuridine [cytosol] + Pi [cytosol]. (No1), encoded by UPP1.
- deoxyuridine [cytosol] + Pi [cytosol] + 6.5591e-05 prot_Q16831 [extracellular] => 2-deoxy-D-ribose-1-phosphate [cytosol] + uracil [cytosol]. (reversible) (No1), encoded by UPP1.
- ATP [mitochondria] + deoxyuridine [mitochondria] + 5.2411e-05 prot_O00142 [extracellular] => ADP [mitochondria] + dUMP [mitochondria] + H+ [mitochondria]. (No1), encoded by TK2.
- dUMP + H2O => pmet_HMR_6626 in the mitochondria. (arm), encoded by NT5C or NT5M.
- 2.8607e-07 prot_Q8TCD5 [extracellular] + pmet_HMR_6626 [mitochondria] => deoxyuridine [mitochondria] + Pi [mitochondria]. (No1), encoded by NT5C.
- 2.8607e-07 prot_Q9NPB1 [extracellular] + pmet_HMR_6626 [mitochondria] => deoxyuridine [mitochondria] + Pi [mitochondria]. (No2), encoded by NT5M.
- ADP + dITP => pmet_HMR_7878 in the cytosol. (arm), encoded by NME1-NME2 or NME3 or NME7 or NME6 or NME1 or NME2.
- 1.9841e-07 prot_Q13232 [extracellular] + pmet_HMR_7878 [cytosol] => ATP [cytosol] + dIDP [cytosol]. (No1), encoded by NME3.
- ATP + dIDP => pmet_HMR_7878_REV in the cytosol. (reversible) (arm), encoded by NME1-NME2 or NME3 or NME7 or NME6 or NME1 or NME2.
- 1.0522e-06 prot_Q13232 [extracellular] + pmet_HMR_7878_REV [cytosol] => ADP [cytosol] + dITP [cytosol]. (reversible) (No1), encoded by NME3.
- dITP [cytosol] + H2O [cytosol] + 4.2735e-07 prot_Q9BY32 [extracellular] => dIMP [cytosol] + H+ [cytosol] + PPi [cytosol]. (No1), encoded by ITPA.
- dIMP [cytosol] + H2O [cytosol] + 2.8607e-07 prot_Q8TCD5 [extracellular] => deoxyinosine [cytosol] + Pi [cytosol]. (No1), encoded by NT5C.
- 1.0522e-06 prot_Q9Y5B8 [extracellular] + pmet_HMR_7878_REV [cytosol] => ADP [cytosol] + dITP [cytosol]. (reversible) (No2), encoded by NME7.
- 1.0522e-06 prot_O75414 [extracellular] + pmet_HMR_7878_REV [cytosol] => ADP [cytosol] + dITP [cytosol]. (reversible) (No3), encoded by NME6.
- 1.0522e-06 prot_P15531 [extracellular] + pmet_HMR_7878_REV [cytosol] => ADP [cytosol] + dITP [cytosol]. (reversible) (No4), encoded by NME1.
- 1.0522e-06 prot_P22392 [extracellular] + pmet_HMR_7878_REV [cytosol] => ADP [cytosol] + dITP [cytosol]. (reversible) (No5), encoded by NME2.
- 1.9841e-07 prot_Q9Y5B8 [extracellular] + pmet_HMR_7878 [cytosol] => ATP [cytosol] + dIDP [cytosol]. (No2), encoded by NME7.
- 1.9841e-07 prot_O75414 [extracellular] + pmet_HMR_7878 [cytosol] => ATP [cytosol] + dIDP [cytosol]. (No3), encoded by NME6.
- 1.9841e-07 prot_P15531 [extracellular] + pmet_HMR_7878 [cytosol] => ATP [cytosol] + dIDP [cytosol]. (No4), encoded by NME1.
- 1.9841e-07 prot_P22392 [extracellular] + pmet_HMR_7878 [cytosol] => ATP [cytosol] + dIDP [cytosol]. (No5), encoded by NME2.
- ADP + dITP => pmet_HMR_7881 in the nucleus. (arm), encoded by NME1-NME2 or NME1 or NME2.
- 1.9841e-07 prot_P15531 [extracellular] + pmet_HMR_7881 [nucleus] => ATP [nucleus] + dIDP [nucleus]. (No1), encoded by NME1.
- ATP + dIDP => pmet_HMR_7881_REV in the nucleus. (reversible) (arm), encoded by NME1-NME2 or NME1 or NME2.
- 1.0522e-06 prot_P15531 [extracellular] + pmet_HMR_7881_REV [nucleus] => ADP [nucleus] + dITP [nucleus]. (reversible) (No1), encoded by NME1.
- 1.0522e-06 prot_P22392 [extracellular] + pmet_HMR_7881_REV [nucleus] => ADP [nucleus] + dITP [nucleus]. (reversible) (No2), encoded by NME2.
- 1.9841e-07 prot_P22392 [extracellular] + pmet_HMR_7881 [nucleus] => ATP [nucleus] + dIDP [nucleus]. (No2), encoded by NME2.
- ADP + dTTP => pmet_HMR_7886 in the mitochondria. (arm), encoded by NME1-NME2 or NME3 or NME7 or AK9 or NME6 or NME1 or NME2.
- 1.9841e-07 prot_Q13232 [extracellular] + pmet_HMR_7886 [mitochondria] => ATP [mitochondria] + dTDP [mitochondria]. (No1), encoded by NME3.
- ATP + dTDP => pmet_HMR_7886_REV in the mitochondria. (reversible) (arm), encoded by NME1-NME2 or NME3 or NME7 or AK9 or NME6 or NME1 or NME2.
- 2.0886e-05 prot_Q13232 [extracellular] + pmet_HMR_7886_REV [mitochondria] => ADP [mitochondria] + dTTP [mitochondria]. (reversible) (No1), encoded by NME3.
- 2.0886e-05 prot_Q9Y5B8 [extracellular] + pmet_HMR_7886_REV [mitochondria] => ADP [mitochondria] + dTTP [mitochondria]. (reversible) (No2), encoded by NME7.
- 2.0886e-05 prot_Q5TCS8 [extracellular] + pmet_HMR_7886_REV [mitochondria] => ADP [mitochondria] + dTTP [mitochondria]. (reversible) (No3), encoded by AK9.
- 2.0886e-05 prot_O75414 [extracellular] + pmet_HMR_7886_REV [mitochondria] => ADP [mitochondria] + dTTP [mitochondria]. (reversible) (No4), encoded by NME6.
- 2.0886e-05 prot_P15531 [extracellular] + pmet_HMR_7886_REV [mitochondria] => ADP [mitochondria] + dTTP [mitochondria]. (reversible) (No5), encoded by NME1.
- 2.0886e-05 prot_P22392 [extracellular] + pmet_HMR_7886_REV [mitochondria] => ADP [mitochondria] + dTTP [mitochondria]. (reversible) (No6), encoded by NME2.
- 1.9841e-07 prot_Q9Y5B8 [extracellular] + pmet_HMR_7886 [mitochondria] => ATP [mitochondria] + dTDP [mitochondria]. (No2), encoded by NME7.
- 5.5556e-07 prot_Q5TCS8 [extracellular] + pmet_HMR_7886 [mitochondria] => ATP [mitochondria] + dTDP [mitochondria]. (No3), encoded by AK9.
- 1.9841e-07 prot_O75414 [extracellular] + pmet_HMR_7886 [mitochondria] => ATP [mitochondria] + dTDP [mitochondria]. (No4), encoded by NME6.
- 1.9841e-07 prot_P15531 [extracellular] + pmet_HMR_7886 [mitochondria] => ATP [mitochondria] + dTDP [mitochondria]. (No5), encoded by NME1.
- 1.9841e-07 prot_P22392 [extracellular] + pmet_HMR_7886 [mitochondria] => ATP [mitochondria] + dTDP [mitochondria]. (No6), encoded by NME2.
- ADP + dTTP => pmet_HMR_7887 in the nucleus. (arm), encoded by NME1-NME2 or NME1 or NME2.
- 1.9841e-07 prot_P15531 [extracellular] + pmet_HMR_7887 [nucleus] => ATP [nucleus] + dTDP [nucleus]. (No1), encoded by NME1.
- ATP + dTDP => pmet_HMR_7887_REV in the nucleus. (reversible) (arm), encoded by NME1-NME2 or NME1 or NME2.
- 2.0886e-05 prot_P15531 [extracellular] + pmet_HMR_7887_REV [nucleus] => ADP [nucleus] + dTTP [nucleus]. (reversible) (No1), encoded by NME1.
- 2.0886e-05 prot_P22392 [extracellular] + pmet_HMR_7887_REV [nucleus] => ADP [nucleus] + dTTP [nucleus]. (reversible) (No2), encoded by NME2.
- 1.9841e-07 prot_P22392 [extracellular] + pmet_HMR_7887 [nucleus] => ATP [nucleus] + dTDP [nucleus]. (No2), encoded by NME2.
- ADP + dUTP => pmet_HMR_7889 in the nucleus. (arm), encoded by NME1-NME2 or NME1 or NME2.
- 1.9841e-07 prot_P15531 [extracellular] + pmet_HMR_7889 [nucleus] => ATP [nucleus] + dUDP [nucleus]. (No1), encoded by NME1.
- ATP + dUDP => pmet_HMR_7889_REV in the nucleus. (reversible) (arm), encoded by NME1-NME2 or NME1 or NME2.
- 1.0522e-06 prot_P15531 [extracellular] + pmet_HMR_7889_REV [nucleus] => ADP [nucleus] + dUTP [nucleus]. (reversible) (No1), encoded by NME1.
- dUTP [nucleus] + H2O [nucleus] + 3.0292e-05 prot_P33316 [extracellular] => dUMP [nucleus] + H+ [nucleus] + PPi [nucleus]. (No1), encoded by DUT.
- 1.0522e-06 prot_P22392 [extracellular] + pmet_HMR_7889_REV [nucleus] => ADP [nucleus] + dUTP [nucleus]. (reversible) (No2), encoded by NME2.
- 1.9841e-07 prot_P22392 [extracellular] + pmet_HMR_7889 [nucleus] => ATP [nucleus] + dUDP [nucleus]. (No2), encoded by NME2.
- ADP + dCTP => pmet_HMR_7890 in the mitochondria. (arm), encoded by NME1-NME2 or NME3 or NME7 or AK9 or NME6 or NME1 or NME2.
- 1.9841e-07 prot_Q13232 [extracellular] + pmet_HMR_7890 [mitochondria] => ATP [mitochondria] + dCDP [mitochondria]. (No1), encoded by NME3.
- ATP + dCDP => pmet_HMR_7890_REV in the mitochondria. (reversible) (arm), encoded by NME1-NME2 or NME3 or NME7 or AK9 or NME6 or NME1 or NME2.
- 1.0522e-06 prot_Q13232 [extracellular] + pmet_HMR_7890_REV [mitochondria] => ADP [mitochondria] + dCTP [mitochondria]. (reversible) (No1), encoded by NME3.
- 1.0522e-06 prot_Q9Y5B8 [extracellular] + pmet_HMR_7890_REV [mitochondria] => ADP [mitochondria] + dCTP [mitochondria]. (reversible) (No2), encoded by NME7.
- 1.0522e-06 prot_Q5TCS8 [extracellular] + pmet_HMR_7890_REV [mitochondria] => ADP [mitochondria] + dCTP [mitochondria]. (reversible) (No3), encoded by AK9.
- 1.0522e-06 prot_O75414 [extracellular] + pmet_HMR_7890_REV [mitochondria] => ADP [mitochondria] + dCTP [mitochondria]. (reversible) (No4), encoded by NME6.
- 1.0522e-06 prot_P15531 [extracellular] + pmet_HMR_7890_REV [mitochondria] => ADP [mitochondria] + dCTP [mitochondria]. (reversible) (No5), encoded by NME1.
- 1.0522e-06 prot_P22392 [extracellular] + pmet_HMR_7890_REV [mitochondria] => ADP [mitochondria] + dCTP [mitochondria]. (reversible) (No6), encoded by NME2.
- 1.9841e-07 prot_Q9Y5B8 [extracellular] + pmet_HMR_7890 [mitochondria] => ATP [mitochondria] + dCDP [mitochondria]. (No2), encoded by NME7.
- 5.5556e-07 prot_Q5TCS8 [extracellular] + pmet_HMR_7890 [mitochondria] => ATP [mitochondria] + dCDP [mitochondria]. (No3), encoded by AK9.
- 1.9841e-07 prot_O75414 [extracellular] + pmet_HMR_7890 [mitochondria] => ATP [mitochondria] + dCDP [mitochondria]. (No4), encoded by NME6.
- 1.9841e-07 prot_P15531 [extracellular] + pmet_HMR_7890 [mitochondria] => ATP [mitochondria] + dCDP [mitochondria]. (No5), encoded by NME1.
- 1.9841e-07 prot_P22392 [extracellular] + pmet_HMR_7890 [mitochondria] => ATP [mitochondria] + dCDP [mitochondria]. (No6), encoded by NME2.
- ADP + ITP => pmet_HMR_7893 in the nucleus. (arm), encoded by NME1-NME2 or NME1 or NME2.
- 1.9841e-07 prot_P15531 [extracellular] + pmet_HMR_7893 [nucleus] => ATP [nucleus] + IDP [nucleus]. (No1), encoded by NME1.
- ATP + IDP => pmet_HMR_7893_REV in the nucleus. (reversible) (arm), encoded by NME1-NME2 or NME1 or NME2.
- 1.0522e-06 prot_P15531 [extracellular] + pmet_HMR_7893_REV [nucleus] => ADP [nucleus] + ITP [nucleus]. (reversible) (No1), encoded by NME1.
- 1.0522e-06 prot_P22392 [extracellular] + pmet_HMR_7893_REV [nucleus] => ADP [nucleus] + ITP [nucleus]. (reversible) (No2), encoded by NME2.
- 1.9841e-07 prot_P22392 [extracellular] + pmet_HMR_7893 [nucleus] => ATP [nucleus] + IDP [nucleus]. (No2), encoded by NME2.
- ADP [mitochondria] + dCMP [mitochondria] + H+ [mitochondria] + 8.5208e-05 prot_P27707 [extracellular] => ATP [mitochondria] + deoxycytidine [mitochondria]. (No1), encoded by DCK.
- ATP [mitochondria] + deoxycytidine [mitochondria] + 0.00069444 prot_P27707 [extracellular] => ADP [mitochondria] + dCMP [mitochondria] + H+ [mitochondria]. (reversible) (No1), encoded by DCK.
- adenosine [cytosol] + Pi [cytosol] + 0.0001634 prot_P00491 [extracellular] => adenine [cytosol] + ribose-1-phosphate [cytosol]. (No1), encoded by PNP.
- adenine [cytosol] + ribose-1-phosphate [cytosol] + 2.5253e-06 prot_P00491 [extracellular] => adenosine [cytosol] + Pi [cytosol]. (reversible) (No1), encoded by PNP.

Subsystem: Nucleotide metabolism